One subsystem of 1316409.3 (emmamglass/PATHGENN), a genome-scale metabolic model of Streptococcus sp. HSISB1: 13 reactions and 9 genes.
The model file names no subsystems; reactions are grouped by the subsystem or pathway that their identifiers have in BiGG, VMH, KEGG or MetaCyc, so a group may be only a fragment of its pathway.
The model names genes by KEGG entries, such as now:GBF35_40055. These are probably homologs, not this organism's own genes.

1. RXN-6321, EC 2.1.2.10
   5-Formyltetrahydrofolate + H+ -> 5-10-Methenyltetrahydrofolate + H2O  (cytosol)
   Genes: now:GBF35_40055

2. N2-Formyl-N1-(5-phospho-D-ribosyl)glycinamide formyltransferase, EC 2.1.2.2
   2 H+ + Tetrahydrofolate + N-Formyl-GAR <-> H2O + 5-10-Methenyltetrahydrofolate + GAR  (cytosol)
   Genes: sga:GALLO_0029

3. Methenyltetrahydrofolate Cyclohydrolase, EC 3.5.4.9
   H+ + 10-Formyltetrahydrofolate <-> H2O + 5-10-Methenyltetrahydrofolate  (cytosol)
   Genes: sif:Sinf_0503

4. Methylenetetrahydrofolate Dehydrogenase (Nadp+), EC 1.5.1.5
   NADPH + 5-10-Methenyltetrahydrofolate <-> NADP + 5-10-Methylenetetrahydrofolate  (cytosol)
   Genes: sif:Sinf_0503

5. 5-Formyltetrahydrofolate Cyclo-Ligase, EC 6.3.3.2
   ATP + 5-Formyltetrahydrofolate -> ADP + Phosphate + 5-10-Methenyltetrahydrofolate  (cytosol)
   Genes: lcn:C270_04450 or sif:Sinf_1837

6. 5,6,7,8-Tetrahydrofolate:Nadp+ Oxidoreductase, EC 1.5.1.3
   Folate + 2 NADPH + 2 H+ <-> 2 NADP + Tetrahydrofolate  (cytosol)
   Genes: sgg:SGGBAA2069_c12480

7. 5,6,7,8-tetrahydrofolate:NADP+ oxidoreductase, EC 1.5.1.3
   NADP + Tetrahydrofolate <-> NADPH + H+ + Dihydrofolate  (cytosol)
   Genes: sgg:SGGBAA2069_c12480

8. Dihydrofolate:NAD+ oxidoreductase, EC 1.5.1.3
   Dihydrofolate + NAD <-> NADH + H+ + Folate  (cytosol)
   Genes: sgg:SGGBAA2069_c12480

9. 5,6,7,8-Tetrahydrofolate:NAD+ oxidoreductase, EC 1.5.1.3
   2 NAD + Tetrahydrofolate <-> 2 NADH + 2 H+ + Folate  (cytosol)
   Genes: sgg:SGGBAA2069_c12480

10. Dihydrofolate:NADP+ oxidoreductase, EC 1.5.1.3
   NADP + Dihydrofolate <-> NADPH + H+ + Folate  (cytosol)
   Genes: sgg:SGGBAA2069_c12480

11. 5,6,7,8-Tetrahydrofolate:NAD+ oxidoreductase, EC 1.5.1.3
   NADH + H+ + Dihydrofolate <-> NAD + Tetrahydrofolate  (cytosol)
   Genes: sgg:SGGBAA2069_c12480

12. 10-Formyltetrahydrofolate:L-methionyl-tRNA N-formyltransferase, EC 2.1.2.9
   L-Methionyl-tRNA + 10-Formyltetrahydrofolate <-> N-Formylmethionyl-tRNA + H+ + Tetrahydrofolate  (cytosol)
   Genes: sgg:SGGBAA2069_c04270 or eat:EAT1b_2867

13. Formate--Tetrahydrofolate Ligase, EC 6.3.4.3
   ATP + Formate + Tetrahydrofolate <-> ADP + Phosphate + 10-Formyltetrahydrofolate  (cytosol)
   Genes: slu:KE3_1041

Subsystem: One carbon pool by folate